Riboflavin metabolism in an organism or community that the file does not name
Subsystem of model1 (xw685813-arch/ecixeh674), a genome-scale metabolic model of an organism or community that the file does not name. It holds 9 reactions and 5 genes.
The model file names no subsystems; reactions are grouped by the subsystem or pathway that their identifiers have in BiGG, VMH, KEGG or MetaCyc, so a group may be only a fragment of its pathway.

- D-Ribulose5-phosphate -> Formate + H+ + 3-4-dihydroxy-2-butanone4-phosphate in the cytosol. D-ribulose 5-phosphate formate-lyase (L-3,4-dihydroxybutan-2-one 4-phosphate-forming) (EC 4.1.99.12), encoded by yuan-3zusi.CDS.2210. Rhea 18460, 18458; KEGG R07281; MetaNetX MNXR97178.
- 4--1-D-Ribitylamino-5-aminouracil + 3-4-dihydroxy-2-butanone4-phosphate -> 2 H2O + Phosphate + H+ + 6-7-Dimethyl-8--1-D-ribityllumazine in the cytosol. 5-amino-6-(D-ribitylamino)uracil butanedionetransferase (EC 2.5.1.78), encoded by yuan-3zusi.CDS.2211. Rhea 26155; KEGG R04457; MetaNetX MNXR97501.
- H+ + 2 6-7-Dimethyl-8--1-D-ribityllumazine -> Riboflavin + 4--1-D-Ribitylamino-5-aminouracil in the cytosol. 6,7-Dimethyl-8-(1-D-ribityl)lumazine:6,7-dimethyl-8-(1-D-ribityl)lumazine 2,3-butanediyltransferase (EC 2.5.1.9), encoded by yuan-3zusi.CDS.2209. Rhea 20775, 20773; KEGG R00066; MetaNetX MNXR103430.
- ATP + Riboflavin <-> ADP + FMN + H+ in the cytosol. ATP:riboflavin 5'-phosphotransferase (EC 2.7.1.26), encoded by yuan-3zusi.CDS.2995. Rhea 14358, 14360; KEGG R00549; MetaNetX MNXR103429.
- ATP + FMN -> PPi + FAD in the cytosol. ATP:FMN adenylyltransferase (EC 2.7.7.2), encoded by yuan-3zusi.CDS.2995. Rhea 17238, 17240; KEGG R00161; MetaNetX MNXR95501.
- 3 H2O + GTP -> PPi + Formate + 3 H+ + 2,5-Diamino-6-(5'-phosphoribosylamino)-4-pyrimidineone in the cytosol. GTP 7,8-8,9-dihydrolase (diphosphate-forming) (EC 3.5.4.25), encoded by yuan-3zusi.CDS.2210. Rhea 23705, 23707; KEGG R00425; MetaNetX MNXR141834, MNXR100455.
- H2O + H+ + 2,5-Diamino-6-(5'-phosphoribosylamino)-4-pyrimidineone -> NH3 + 5-Amino-6--5-phosphoribosylaminouracil in the cytosol. 2,5-Diamino-6-hydroxy-4-(5-phosphoribosylamino)-pyrimidine 2-aminohydrolase (EC 3.5.4.26), encoded by yuan-3zusi.CDS.2208. Rhea 21871, 21869; KEGG R03459; MetaNetX MNXR141996, MNXR97435.
- NADP + 5-Amino-6--5-phosphoribitylaminouracil <-> NADPH + H+ + 5-Amino-6--5-phosphoribosylaminouracil in the cytosol. 5-amino-6-(5-phosphoribitylamino)uracil:NADP+ 1'-oxidoreductase (EC 1.1.1.193), encoded by yuan-3zusi.CDS.2208. Rhea 17847, 17848; KEGG R03458; MetaNetX MNXR95898.
- H2O + H+ + 2,5-diamino-6-ribitylamino-4(3H)-pyrimidinone 5'-phosphate -> NH3 + 5-Amino-6--5-phosphoribitylaminouracil in the cytosol. 2,5-diamino-6-ribitylamino-4(3H)-pyrimidinone 5'-phosphate deaminase (EC 3.5.4.-), encoded by yuan-3zusi.CDS.2208. KEGG R09377; MetaNetX MNXR112805, MNXR142381.